One subsystem of Aliivibrio_salmonicida_A_A32_bc76_testmultiplegenomes (TheMEMOLab/SalmonMicrobialGenomeAtlas_SMGA), a genome-scale metabolic model of Aliivibrio salmonicida: 11 reactions and 11 genes.
The model file names no subsystems; reactions are grouped by the subsystem or pathway that their identifiers have in BiGG, VMH, KEGG or MetaCyc, so a group may be only a fragment of its pathway.

1. 2R 3S 3 methylmalate NAD plus oxidoreductase, EC 1.1.1.85
   CO2 + Nicotinamide adenine dinucleotide - reduced + 2-Oxobutanoate ⇌ Nicotinamide adenine dinucleotide + D-erythro-3-Methylmalate  (cytosol)
   Genes: Aliivibrio_salmonicida_A_A32_bc76__testmultiplegenomes.RAST.CDS.260

2. L Valine pyruvate aminotransferase, EC 2.6.1.66
   Pyruvate + L-Valine ⇌ L-Alanine + 3-Methyl-2-oxobutanoate  (cytosol)
   Genes: Aliivibrio_salmonicida_A_A32_bc76__testmultiplegenomes.RAST.CDS.6

3. acetyl CoA 3 methyl 2 oxobutanoate C acetyltransferase thioester hydrolysing carboxymethyl forming, EC 2.3.3.13, 4.1.3.12
   H2O + Acetyl-CoA + 3-Methyl-2-oxobutanoate → H+ + Coenzyme A + 3-Carboxy-3-hydroxy-4-methylpentanoate  (cytosol)
   Genes: Aliivibrio_salmonicida_A_A32_bc76__testmultiplegenomes.RAST.CDS.261

4. 2 Isopropylmalate hydro lyase, EC 4.2.1.33
   3-Carboxy-3-hydroxy-4-methylpentanoate ⇌ H2O + 2-Isopropylmaleate  (cytosol)
   Genes: Aliivibrio_salmonicida_A_A32_bc76__testmultiplegenomes.RAST.CDS.258 or (Aliivibrio_salmonicida_A_A32_bc76__testmultiplegenomes.RAST.CDS.258 and Aliivibrio_salmonicida_A_A32_bc76__testmultiplegenomes.RAST.CDS.259) or Aliivibrio_salmonicida_A_A32_bc76__testmultiplegenomes.RAST.CDS.259

5. 3 Isopropylmalate hydro lyase, EC 4.2.1.33
   3-Carboxy-2-hydroxy-4-methylpentanoate ⇌ H2O + 2-Isopropylmaleate  (cytosol)
   Genes: Aliivibrio_salmonicida_A_A32_bc76__testmultiplegenomes.RAST.CDS.258 or (Aliivibrio_salmonicida_A_A32_bc76__testmultiplegenomes.RAST.CDS.258 and Aliivibrio_salmonicida_A_A32_bc76__testmultiplegenomes.RAST.CDS.259) or Aliivibrio_salmonicida_A_A32_bc76__testmultiplegenomes.RAST.CDS.259

6. 3 Isopropylmalate NAD plus oxidoreductase, EC 1.1.1.85
   Nicotinamide adenine dinucleotide + 3-Carboxy-2-hydroxy-4-methylpentanoate ⇌ H+ + Nicotinamide adenine dinucleotide - reduced + 3-Carboxy-4-methyl-2-oxopentanoate  (cytosol)
   Genes: Aliivibrio_salmonicida_A_A32_bc76__testmultiplegenomes.RAST.CDS.260

7. R01652
   H+ + 3-Carboxy-4-methyl-2-oxopentanoate → CO2 + 4-Methyl-2-oxopentanoate  (cytosol)
   Genes: unknown gene

8. 2 3 Dihydroxy 3 methylbutanoate NADP plus oxidoreductase isomerizing, EC 1.1.1.86
   Nicotinamide adenine dinucleotide phosphate + (R)-2,3-Dihydroxy-3-methylbutanoate ⇌ H+ + Nicotinamide adenine dinucleotide phosphate - reduced + 2-Oxo-3-hydroxyisovalerate  (cytosol)
   Genes: Aliivibrio_salmonicida_A_A32_bc76__testmultiplegenomes.RAST.CDS.2782

9. 2 3 Dihydroxy 3 methylpentanoate NADP plus oxidoreductase isomerizing, EC 1.1.1.86
   Nicotinamide adenine dinucleotide phosphate + (R)-2,3-Dihydroxy-3-methylpentanoate ⇌ H+ + Nicotinamide adenine dinucleotide phosphate - reduced + (R)-3-Hydroxy-3-methyl-2-oxopentanoate  (cytosol)
   Genes: Aliivibrio_salmonicida_A_A32_bc76__testmultiplegenomes.RAST.CDS.2782

10. 2 3 Dihydroxy 3 methylpentanoate hydro lyase, EC 4.2.1.9
   (R)-2,3-Dihydroxy-3-methylpentanoate → H2O + (S)-3-Methyl-2-oxopentanoate  (cytosol)
   Genes: Aliivibrio_salmonicida_A_A32_bc76__testmultiplegenomes.RAST.CDS.2811

11. pyruvate 2 oxobutanoate acetaldehydetransferase decarboxylating, EC 2.2.1.6
   H+ + Pyruvate + 2-Oxobutanoate → CO2 + (S)-2-Aceto-2-hydroxybutanoate  (cytosol)
   Genes: (Aliivibrio_salmonicida_A_A32_bc76__testmultiplegenomes.RAST.CDS.2533 or Aliivibrio_salmonicida_A_A32_bc76__testmultiplegenomes.RAST.CDS.2809) or (Aliivibrio_salmonicida_A_A32_bc76__testmultiplegenomes.RAST.CDS.2532 or Aliivibrio_salmonicida_A_A32_bc76__testmultiplegenomes.RAST.CDS.2810)

Genes: Aliivibrio_salmonicida_A_A32_bc76__testmultiplegenomes.RAST.CDS.260, Aliivibrio_salmonicida_A_A32_bc76__testmultiplegenomes.RAST.CDS.261, Aliivibrio_salmonicida_A_A32_bc76__testmultiplegenomes.RAST.CDS.6, Aliivibrio_salmonicida_A_A32_bc76__testmultiplegenomes.RAST.CDS.258, Aliivibrio_salmonicida_A_A32_bc76__testmultiplegenomes.RAST.CDS.259, Aliivibrio_salmonicida_A_A32_bc76__testmultiplegenomes.RAST.CDS.2782, Aliivibrio_salmonicida_A_A32_bc76__testmultiplegenomes.RAST.CDS.2811, Aliivibrio_salmonicida_A_A32_bc76__testmultiplegenomes.RAST.CDS.2533, Aliivibrio_salmonicida_A_A32_bc76__testmultiplegenomes.RAST.CDS.2809, Aliivibrio_salmonicida_A_A32_bc76__testmultiplegenomes.RAST.CDS.2532, Aliivibrio_salmonicida_A_A32_bc76__testmultiplegenomes.RAST.CDS.2810

Subsystem: Valine, leucine and isoleucine biosynthesis